Probable phospholipid-transporting ATPase IA (gene ATP8A1, UniProt Q9Y2Q0, HMDBP01359, locus 4p13); also called ATPase class I type 8A member 1, Chromaffin granule ATPase II, SubName: ATPase, aminophospholipid transporter (APLT), Class I, type 8A, member 1, isoform CRA_a (part 15 of 22)

Organism: Homo sapiens

Associated metabolites
PA(20:1(11Z)/20:4(5Z,8Z,11Z,14Z)); PA(20:1(11Z)/20:4(5Z,8Z,11Z,14Z)-OH(16R)); PA(20:1(11Z)/20:4(5Z,8Z,11Z,14Z)-OH(17)); PA(20:1(11Z)/20:4(5Z,8Z,11Z,14Z)-OH(18R)); PA(20:1(11Z)/20:4(5Z,8Z,11Z,14Z)-OH(19S)); PA(20:1(11Z)/20:4(5Z,8Z,11Z,14Z)-OH(20)); PA(20:1(11Z)/20:4(6E,8Z,11Z,13E)-2OH(5S,15S)); PA(20:1(11Z)/20:4(6E,8Z,11Z,14Z)+=O(5)); PA(20:1(11Z)/20:4(6E,8Z,11Z,14Z)-OH(5S)); PA(20:1(11Z)/20:4(6Z,8E,10E,14Z)-2OH(5S,12R)); PA(20:1(11Z)/20:4(7E,9E,11Z,13E)-3OH(5S,6R,15S)); PA(20:1(11Z)/20:4(8Z,11Z,14Z,17Z)); PA(20:1(11Z)/20:4(8Z,11Z,14Z,17Z)-2OH(5S,6R)); PA(20:1(11Z)/20:5(5Z,8Z,10E,14Z,17Z)-OH(12)); PA(20:1(11Z)/20:5(5Z,8Z,11Z,14Z,16E)-OH(18)); PA(20:1(11Z)/20:5(5Z,8Z,11Z,14Z,16E)-OH(18R)); PA(20:1(11Z)/20:5(5Z,8Z,11Z,14Z,17Z)); PA(20:1(11Z)/20:5(6E,8Z,11Z,14Z,17Z)-OH(5)); PA(20:1(11Z)/20:5(7Z,9Z,11E,13E,17Z)-3OH(5,6,15)); PA(20:1(11Z)/22:0); PA(20:1(11Z)/22:1(13Z)); PA(20:1(11Z)/22:2(13Z,16Z)); PA(20:1(11Z)/22:4(7Z,10Z,13Z,16Z)); PA(20:1(11Z)/22:5(4Z,7Z,10Z,13Z,16Z)); PA(20:1(11Z)/22:5(4Z,7Z,10Z,13Z,19Z)-O(16,17)); PA(20:1(11Z)/22:5(7Z,10Z,13Z,16Z,19Z)); PA(20:1(11Z)/22:6(4Z,7Z,10Z,12E,16Z,19Z)-OH(14)); PA(20:1(11Z)/22:6(4Z,7Z,10Z,13E,15E,19Z)-OH(17)); PA(20:1(11Z)/22:6(4Z,7Z,10Z,13Z,16Z,19Z)); PA(20:1(11Z)/22:6(4Z,7Z,11E,13Z,15E,19Z)-2OH(10S,17)); PA(20:1(11Z)/22:6(4Z,8Z,10Z,13Z,16Z,19Z)-OH(7)); PA(20:1(11Z)/22:6(5Z,7Z,10Z,13Z,16Z,19Z)-OH(4)); PA(20:1(11Z)/22:6(5Z,8E,10Z,13Z,15E,19Z)-2OH(7S, 17S)); PA(20:1(11Z)/24:0); PA(20:1(11Z)/24:1(15Z)); PA(20:1(11Z)/5-iso PGF2VI); PA(20:1(11Z)/6 keto-PGF1alpha); PA(20:1(11Z)/LTE4); PA(20:1(11Z)/PGD1); PA(20:1(11Z)/PGD2); PA(20:1(11Z)/PGE1); PA(20:1(11Z)/PGE2); PA(20:1(11Z)/PGF1alpha); PA(20:1(11Z)/PGF2alpha); PA(20:1(11Z)/PGJ2); PA(20:1(11Z)/TXB2); PA(20:2(11Z,14Z)/14:0); PA(20:2(11Z,14Z)/14:1(9Z)); PA(20:2(11Z,14Z)/15:0); PA(20:2(11Z,14Z)/16:0); PA(20:2(11Z,14Z)/16:1(9Z)); PA(20:2(11Z,14Z)/18:0); PA(20:2(11Z,14Z)/18:1(11Z)); PA(20:2(11Z,14Z)/18:1(12Z)-2OH(9,10)); PA(20:2(11Z,14Z)/18:1(12Z)-O(9S,10R)); PA(20:2(11Z,14Z)/18:1(9Z)); PA(20:2(11Z,14Z)/18:1(9Z)-O(12,13)); PA(20:2(11Z,14Z)/18:2(10E,12Z)+=O(9)); PA(20:2(11Z,14Z)/18:2(9Z,11E)+=O(13)); PA(20:2(11Z,14Z)/18:2(9Z,12Z)); PA(20:2(11Z,14Z)/18:3(10,12,15)-OH(9)); PA(20:2(11Z,14Z)/18:3(6Z,9Z,12Z)); PA(20:2(11Z,14Z)/18:3(9,11,15)-OH(13)); PA(20:2(11Z,14Z)/18:3(9Z,12Z,15Z)); PA(20:2(11Z,14Z)/18:4(6Z,9Z,12Z,15Z)); PA(20:2(11Z,14Z)/20:0); PA(20:2(11Z,14Z)/20:1(11Z)); PA(20:2(11Z,14Z)/20:2(11Z,14Z)); PA(20:2(11Z,14Z)/20:3(5Z,11Z,14Z)-O(8,9)); PA(20:2(11Z,14Z)/20:3(5Z,8Z,11Z)); PA(20:2(11Z,14Z)/20:3(5Z,8Z,11Z)-O(14R,15S)); PA(20:2(11Z,14Z)/20:3(5Z,8Z,14Z)-O(11S,12R)); PA(20:2(11Z,14Z)/20:3(6,8,11)-OH(5)); PA(20:2(11Z,14Z)/20:3(8Z,11Z,14Z)); PA(20:2(11Z,14Z)/20:3(8Z,11Z,14Z)-2OH(5,6)); PA(20:2(11Z,14Z)/20:3(8Z,11Z,14Z)-O(5,6)); PA(20:2(11Z,14Z)/20:4(5E,8Z,12Z,14Z)-OH(11R)); PA(20:2(11Z,14Z)/20:4(5Z,7E,11Z,14Z)-OH(9)); PA(20:2(11Z,14Z)/20:4(5Z,8Z,10E,14Z)-OH(12S)); PA(20:2(11Z,14Z)/20:4(5Z,8Z,11Z,13E)+=O(15)); PA(20:2(11Z,14Z)/20:4(5Z,8Z,11Z,13E)-OH(15S)); PA(20:2(11Z,14Z)/20:4(5Z,8Z,11Z,14Z)); PA(20:2(11Z,14Z)/20:4(5Z,8Z,11Z,14Z)-OH(16R)); PA(20:2(11Z,14Z)/20:4(5Z,8Z,11Z,14Z)-OH(17)); PA(20:2(11Z,14Z)/20:4(5Z,8Z,11Z,14Z)-OH(18R)); PA(20:2(11Z,14Z)/20:4(5Z,8Z,11Z,14Z)-OH(19S)); PA(20:2(11Z,14Z)/20:4(5Z,8Z,11Z,14Z)-OH(20)); PA(20:2(11Z,14Z)/20:4(6E,8Z,11Z,13E)-2OH(5S,15S)); PA(20:2(11Z,14Z)/20:4(6E,8Z,11Z,14Z)+=O(5)); PA(20:2(11Z,14Z)/20:4(6E,8Z,11Z,14Z)-OH(5S)); PA(20:2(11Z,14Z)/20:4(6Z,8E,10E,14Z)-2OH(5S,12R)); PA(20:2(11Z,14Z)/20:4(7E,9E,11Z,13E)-3OH(5S,6R,15S)); PA(20:2(11Z,14Z)/20:4(8Z,11Z,14Z,17Z)); PA(20:2(11Z,14Z)/20:4(8Z,11Z,14Z,17Z)-2OH(5S,6R)); PA(20:2(11Z,14Z)/20:5(5Z,8Z,10E,14Z,17Z)-OH(12)); PA(20:2(11Z,14Z)/20:5(5Z,8Z,11Z,14Z,16E)-OH(18)); PA(20:2(11Z,14Z)/20:5(5Z,8Z,11Z,14Z,16E)-OH(18R)); PA(20:2(11Z,14Z)/20:5(5Z,8Z,11Z,14Z,17Z)); PA(20:2(11Z,14Z)/20:5(6E,8Z,11Z,14Z,17Z)-OH(5)); PA(20:2(11Z,14Z)/20:5(7Z,9Z,11E,13E,17Z)-3OH(5,6,15)); PA(20:2(11Z,14Z)/22:0); PA(20:2(11Z,14Z)/22:1(13Z)); PA(20:2(11Z,14Z)/22:2(13Z,16Z)); PA(20:2(11Z,14Z)/22:4(7Z,10Z,13Z,16Z)); PA(20:2(11Z,14Z)/22:5(4Z,7Z,10Z,13Z,16Z)); PA(20:2(11Z,14Z)/22:5(4Z,7Z,10Z,13Z,19Z)-O(16,17)); PA(20:2(11Z,14Z)/22:5(7Z,10Z,13Z,16Z,19Z)); PA(20:2(11Z,14Z)/22:6(4Z,7Z,10Z,12E,16Z,19Z)-OH(14)); PA(20:2(11Z,14Z)/22:6(4Z,7Z,10Z,13E,15E,19Z)-OH(17)); PA(20:2(11Z,14Z)/22:6(4Z,7Z,10Z,13Z,16Z,19Z)); PA(20:2(11Z,14Z)/22:6(4Z,7Z,11E,13Z,15E,19Z)-2OH(10S,17)); PA(20:2(11Z,14Z)/22:6(4Z,8Z,10Z,13Z,16Z,19Z)-OH(7)); PA(20:2(11Z,14Z)/22:6(5Z,7Z,10Z,13Z,16Z,19Z)-OH(4)); PA(20:2(11Z,14Z)/22:6(5Z,8E,10Z,13Z,15E,19Z)-2OH(7S, 17S)); PA(20:2(11Z,14Z)/24:0); PA(20:2(11Z,14Z)/24:1(15Z)); PA(20:2(11Z,14Z)/5-iso PGF2VI); PA(20:2(11Z,14Z)/6 keto-PGF1alpha); PA(20:2(11Z,14Z)/LTE4); PA(20:2(11Z,14Z)/PGD1); PA(20:2(11Z,14Z)/PGD2); PA(20:2(11Z,14Z)/PGE1); PA(20:2(11Z,14Z)/PGE2); PA(20:2(11Z,14Z)/PGF1alpha); PA(20:2(11Z,14Z)/PGF2alpha); PA(20:2(11Z,14Z)/PGJ2); PA(20:2(11Z,14Z)/TXB2); PA(20:3(5Z,11Z,14Z)-O(8,9)/10:0); PA(20:3(5Z,11Z,14Z)-O(8,9)/12:0); PA(20:3(5Z,11Z,14Z)-O(8,9)/13:0); PA(20:3(5Z,11Z,14Z)-O(8,9)/14:0); PA(20:3(5Z,11Z,14Z)-O(8,9)/14:1(9Z)); PA(20:3(5Z,11Z,14Z)-O(8,9)/15:0); PA(20:3(5Z,11Z,14Z)-O(8,9)/16:0); PA(20:3(5Z,11Z,14Z)-O(8,9)/16:1(9Z)); PA(20:3(5Z,11Z,14Z)-O(8,9)/17:0); PA(20:3(5Z,11Z,14Z)-O(8,9)/18:0); PA(20:3(5Z,11Z,14Z)-O(8,9)/18:1(11Z)); PA(20:3(5Z,11Z,14Z)-O(8,9)/18:1(9Z)); PA(20:3(5Z,11Z,14Z)-O(8,9)/18:2(9Z,11Z)); PA(20:3(5Z,11Z,14Z)-O(8,9)/18:2(9Z,12Z)); PA(20:3(5Z,11Z,14Z)-O(8,9)/18:3(6Z,9Z,12Z)); PA(20:3(5Z,11Z,14Z)-O(8,9)/18:3(9Z,12Z,15Z)); PA(20:3(5Z,11Z,14Z)-O(8,9)/18:4(6Z,9Z,12Z,15Z)); PA(20:3(5Z,11Z,14Z)-O(8,9)/19:0); PA(20:3(5Z,11Z,14Z)-O(8,9)/19:2(10Z,13Z)); PA(20:3(5Z,11Z,14Z)-O(8,9)/20:0); PA(20:3(5Z,11Z,14Z)-O(8,9)/20:1(11Z)); PA(20:3(5Z,11Z,14Z)-O(8,9)/20:2(11Z,14Z)); PA(20:3(5Z,11Z,14Z)-O(8,9)/20:3(5Z,8Z,11Z)); PA(20:3(5Z,11Z,14Z)-O(8,9)/20:3(8Z,11Z,14Z)); PA(20:3(5Z,11Z,14Z)-O(8,9)/20:4(5Z,8Z,11Z,14Z)); PA(20:3(5Z,11Z,14Z)-O(8,9)/20:4(8Z,11Z,14Z,17Z)); PA(20:3(5Z,11Z,14Z)-O(8,9)/20:5(5Z,8Z,11Z,14Z,17Z)); PA(20:3(5Z,11Z,14Z)-O(8,9)/21:0); PA(20:3(5Z,11Z,14Z)-O(8,9)/22:0); PA(20:3(5Z,11Z,14Z)-O(8,9)/22:1(13Z)); PA(20:3(5Z,11Z,14Z)-O(8,9)/22:2(13Z,16Z)); PA(20:3(5Z,11Z,14Z)-O(8,9)/22:4(7Z,10Z,13Z,16Z)); PA(20:3(5Z,11Z,14Z)-O(8,9)/22:5(4Z,7Z,10Z,13Z,16Z)); PA(20:3(5Z,11Z,14Z)-O(8,9)/22:5(7Z,10Z,13Z,16Z,19Z)); PA(20:3(5Z,11Z,14Z)-O(8,9)/22:6(4Z,7Z,10Z,13Z,16Z,19Z)); PA(20:3(5Z,11Z,14Z)-O(8,9)/24:0); PA(20:3(5Z,11Z,14Z)-O(8,9)/24:1(15Z)); PA(20:3(5Z,11Z,14Z)-O(8,9)/2:0); PA(20:3(5Z,11Z,14Z)-O(8,9)/8:0); PA(20:3(5Z,11Z,14Z)-O(8,9)/a-13:0); PA(20:3(5Z,11Z,14Z)-O(8,9)/a-15:0); PA(20:3(5Z,11Z,14Z)-O(8,9)/a-17:0); PA(20:3(5Z,11Z,14Z)-O(8,9)/a-21:0); PA(20:3(5Z,11Z,14Z)-O(8,9)/a-25:0); PA(20:3(5Z,11Z,14Z)-O(8,9)/i-12:0); PA(20:3(5Z,11Z,14Z)-O(8,9)/i-13:0); PA(20:3(5Z,11Z,14Z)-O(8,9)/i-14:0); PA(20:3(5Z,11Z,14Z)-O(8,9)/i-15:0); PA(20:3(5Z,11Z,14Z)-O(8,9)/i-16:0); PA(20:3(5Z,11Z,14Z)-O(8,9)/i-17:0); PA(20:3(5Z,11Z,14Z)-O(8,9)/i-18:0); PA(20:3(5Z,11Z,14Z)-O(8,9)/i-19:0); PA(20:3(5Z,11Z,14Z)-O(8,9)/i-20:0); PA(20:3(5Z,11Z,14Z)-O(8,9)/i-21:0); PA(20:3(5Z,11Z,14Z)-O(8,9)/i-22:0); PA(20:3(5Z,11Z,14Z)-O(8,9)/i-24:0); PA(20:3(5Z,11Z,14Z)-O(8,9)/P-16:0); PA(20:3(5Z,8Z,11Z)-O(14R,15S)/10:0); PA(20:3(5Z,8Z,11Z)-O(14R,15S)/12:0); PA(20:3(5Z,8Z,11Z)-O(14R,15S)/13:0); PA(20:3(5Z,8Z,11Z)-O(14R,15S)/14:0); PA(20:3(5Z,8Z,11Z)-O(14R,15S)/14:1(9Z)); PA(20:3(5Z,8Z,11Z)-O(14R,15S)/15:0); PA(20:3(5Z,8Z,11Z)-O(14R,15S)/16:0); PA(20:3(5Z,8Z,11Z)-O(14R,15S)/16:1(9Z)); PA(20:3(5Z,8Z,11Z)-O(14R,15S)/17:0); PA(20:3(5Z,8Z,11Z)-O(14R,15S)/18:0); PA(20:3(5Z,8Z,11Z)-O(14R,15S)/18:1(11Z)); PA(20:3(5Z,8Z,11Z)-O(14R,15S)/18:1(9Z)); PA(20:3(5Z,8Z,11Z)-O(14R,15S)/18:2(9Z,11Z)); PA(20:3(5Z,8Z,11Z)-O(14R,15S)/18:2(9Z,12Z)); PA(20:3(5Z,8Z,11Z)-O(14R,15S)/18:3(6Z,9Z,12Z)); PA(20:3(5Z,8Z,11Z)-O(14R,15S)/18:3(9Z,12Z,15Z)); PA(20:3(5Z,8Z,11Z)-O(14R,15S)/18:4(6Z,9Z,12Z,15Z)); PA(20:3(5Z,8Z,11Z)-O(14R,15S)/19:0); PA(20:3(5Z,8Z,11Z)-O(14R,15S)/19:2(10Z,13Z)); PA(20:3(5Z,8Z,11Z)-O(14R,15S)/20:0); PA(20:3(5Z,8Z,11Z)-O(14R,15S)/20:1(11Z)); PA(20:3(5Z,8Z,11Z)-O(14R,15S)/20:2(11Z,14Z)); PA(20:3(5Z,8Z,11Z)-O(14R,15S)/20:3(5Z,8Z,11Z)); PA(20:3(5Z,8Z,11Z)-O(14R,15S)/20:3(8Z,11Z,14Z)); PA(20:3(5Z,8Z,11Z)-O(14R,15S)/20:4(5Z,8Z,11Z,14Z)); PA(20:3(5Z,8Z,11Z)-O(14R,15S)/20:4(8Z,11Z,14Z,17Z)); PA(20:3(5Z,8Z,11Z)-O(14R,15S)/20:5(5Z,8Z,11Z,14Z,17Z)); PA(20:3(5Z,8Z,11Z)-O(14R,15S)/21:0); PA(20:3(5Z,8Z,11Z)-O(14R,15S)/22:0); PA(20:3(5Z,8Z,11Z)-O(14R,15S)/22:1(13Z)); PA(20:3(5Z,8Z,11Z)-O(14R,15S)/22:2(13Z,16Z)); PA(20:3(5Z,8Z,11Z)-O(14R,15S)/22:4(7Z,10Z,13Z,16Z)); PA(20:3(5Z,8Z,11Z)-O(14R,15S)/22:5(4Z,7Z,10Z,13Z,16Z)); PA(20:3(5Z,8Z,11Z)-O(14R,15S)/22:5(7Z,10Z,13Z,16Z,19Z)); PA(20:3(5Z,8Z,11Z)-O(14R,15S)/22:6(4Z,7Z,10Z,13Z,16Z,19Z)); PA(20:3(5Z,8Z,11Z)-O(14R,15S)/24:0); PA(20:3(5Z,8Z,11Z)-O(14R,15S)/24:1(15Z)); PA(20:3(5Z,8Z,11Z)-O(14R,15S)/2:0); PA(20:3(5Z,8Z,11Z)-O(14R,15S)/8:0); PA(20:3(5Z,8Z,11Z)-O(14R,15S)/a-13:0); PA(20:3(5Z,8Z,11Z)-O(14R,15S)/a-15:0); PA(20:3(5Z,8Z,11Z)-O(14R,15S)/a-17:0); PA(20:3(5Z,8Z,11Z)-O(14R,15S)/a-21:0); PA(20:3(5Z,8Z,11Z)-O(14R,15S)/a-25:0); PA(20:3(5Z,8Z,11Z)-O(14R,15S)/i-12:0); PA(20:3(5Z,8Z,11Z)-O(14R,15S)/i-13:0); PA(20:3(5Z,8Z,11Z)-O(14R,15S)/i-14:0); PA(20:3(5Z,8Z,11Z)-O(14R,15S)/i-15:0); PA(20:3(5Z,8Z,11Z)-O(14R,15S)/i-16:0); PA(20:3(5Z,8Z,11Z)-O(14R,15S)/i-17:0); PA(20:3(5Z,8Z,11Z)-O(14R,15S)/i-18:0); PA(20:3(5Z,8Z,11Z)-O(14R,15S)/i-19:0); PA(20:3(5Z,8Z,11Z)-O(14R,15S)/i-20:0); PA(20:3(5Z,8Z,11Z)-O(14R,15S)/i-21:0); PA(20:3(5Z,8Z,11Z)-O(14R,15S)/i-22:0); PA(20:3(5Z,8Z,11Z)-O(14R,15S)/i-24:0); PA(20:3(5Z,8Z,11Z)-O(14R,15S)/P-16:0); PA(20:3(5Z,8Z,11Z)/14:0); PA(20:3(5Z,8Z,11Z)/14:1(9Z)); PA(20:3(5Z,8Z,11Z)/15:0); PA(20:3(5Z,8Z,11Z)/16:0); PA(20:3(5Z,8Z,11Z)/16:1(9Z)); PA(20:3(5Z,8Z,11Z)/18:0); PA(20:3(5Z,8Z,11Z)/18:1(11Z)); PA(20:3(5Z,8Z,11Z)/18:1(12Z)-2OH(9,10)); PA(20:3(5Z,8Z,11Z)/18:1(12Z)-O(9S,10R)); PA(20:3(5Z,8Z,11Z)/18:1(9Z)); PA(20:3(5Z,8Z,11Z)/18:1(9Z)-O(12,13)); PA(20:3(5Z,8Z,11Z)/18:2(10E,12Z)+=O(9)); PA(20:3(5Z,8Z,11Z)/18:2(9Z,11E)+=O(13)); PA(20:3(5Z,8Z,11Z)/18:2(9Z,12Z)); PA(20:3(5Z,8Z,11Z)/18:3(10,12,15)-OH(9)); PA(20:3(5Z,8Z,11Z)/18:3(6Z,9Z,12Z)); PA(20:3(5Z,8Z,11Z)/18:3(9,11,15)-OH(13)); PA(20:3(5Z,8Z,11Z)/18:3(9Z,12Z,15Z)); PA(20:3(5Z,8Z,11Z)/18:4(6Z,9Z,12Z,15Z)); PA(20:3(5Z,8Z,11Z)/20:0); PA(20:3(5Z,8Z,11Z)/20:1(11Z)); PA(20:3(5Z,8Z,11Z)/20:2(11Z,14Z)); PA(20:3(5Z,8Z,11Z)/20:3(5Z,11Z,14Z)-O(8,9)); PA(20:3(5Z,8Z,11Z)/20:3(5Z,8Z,11Z)); PA(20:3(5Z,8Z,11Z)/20:3(5Z,8Z,11Z)-O(14R,15S)); PA(20:3(5Z,8Z,11Z)/20:3(5Z,8Z,14Z)-O(11S,12R)); PA(20:3(5Z,8Z,11Z)/20:3(6,8,11)-OH(5)); PA(20:3(5Z,8Z,11Z)/20:3(8Z,11Z,14Z)); PA(20:3(5Z,8Z,11Z)/20:3(8Z,11Z,14Z)-2OH(5,6)); PA(20:3(5Z,8Z,11Z)/20:3(8Z,11Z,14Z)-O(5,6)); PA(20:3(5Z,8Z,11Z)/20:4(5E,8Z,12Z,14Z)-OH(11R)); PA(20:3(5Z,8Z,11Z)/20:4(5Z,7E,11Z,14Z)-OH(9)); PA(20:3(5Z,8Z,11Z)/20:4(5Z,8Z,10E,14Z)-OH(12S)); PA(20:3(5Z,8Z,11Z)/20:4(5Z,8Z,11Z,13E)+=O(15)); PA(20:3(5Z,8Z,11Z)/20:4(5Z,8Z,11Z,13E)-OH(15S)); PA(20:3(5Z,8Z,11Z)/20:4(5Z,8Z,11Z,14Z)); PA(20:3(5Z,8Z,11Z)/20:4(5Z,8Z,11Z,14Z)-OH(16R)); PA(20:3(5Z,8Z,11Z)/20:4(5Z,8Z,11Z,14Z)-OH(17)); PA(20:3(5Z,8Z,11Z)/20:4(5Z,8Z,11Z,14Z)-OH(18R)); PA(20:3(5Z,8Z,11Z)/20:4(5Z,8Z,11Z,14Z)-OH(19S)); PA(20:3(5Z,8Z,11Z)/20:4(5Z,8Z,11Z,14Z)-OH(20)); PA(20:3(5Z,8Z,11Z)/20:4(6E,8Z,11Z,13E)-2OH(5S,15S)); PA(20:3(5Z,8Z,11Z)/20:4(6E,8Z,11Z,14Z)+=O(5)); PA(20:3(5Z,8Z,11Z)/20:4(6E,8Z,11Z,14Z)-OH(5S)); PA(20:3(5Z,8Z,11Z)/20:4(6Z,8E,10E,14Z)-2OH(5S,12R)); PA(20:3(5Z,8Z,11Z)/20:4(7E,9E,11Z,13E)-3OH(5S,6R,15S)); PA(20:3(5Z,8Z,11Z)/20:4(8Z,11Z,14Z,17Z)); PA(20:3(5Z,8Z,11Z)/20:4(8Z,11Z,14Z,17Z)-2OH(5S,6R)); PA(20:3(5Z,8Z,11Z)/20:5(5Z,8Z,10E,14Z,17Z)-OH(12)); PA(20:3(5Z,8Z,11Z)/20:5(5Z,8Z,11Z,14Z,16E)-OH(18)); PA(20:3(5Z,8Z,11Z)/20:5(5Z,8Z,11Z,14Z,16E)-OH(18R)); PA(20:3(5Z,8Z,11Z)/20:5(5Z,8Z,11Z,14Z,17Z)); PA(20:3(5Z,8Z,11Z)/20:5(6E,8Z,11Z,14Z,17Z)-OH(5)); PA(20:3(5Z,8Z,11Z)/20:5(7Z,9Z,11E,13E,17Z)-3OH(5,6,15)); PA(20:3(5Z,8Z,11Z)/22:0); PA(20:3(5Z,8Z,11Z)/22:1(13Z)); PA(20:3(5Z,8Z,11Z)/22:2(13Z,16Z)); PA(20:3(5Z,8Z,11Z)/22:4(7Z,10Z,13Z,16Z)); PA(20:3(5Z,8Z,11Z)/22:5(4Z,7Z,10Z,13Z,16Z)); PA(20:3(5Z,8Z,11Z)/22:5(4Z,7Z,10Z,13Z,19Z)-O(16,17)); PA(20:3(5Z,8Z,11Z)/22:5(7Z,10Z,13Z,16Z,19Z)); PA(20:3(5Z,8Z,11Z)/22:6(4Z,7Z,10Z,12E,16Z,19Z)-OH(14)); PA(20:3(5Z,8Z,11Z)/22:6(4Z,7Z,10Z,13E,15E,19Z)-OH(17)); PA(20:3(5Z,8Z,11Z)/22:6(4Z,7Z,10Z,13Z,16Z,19Z)); PA(20:3(5Z,8Z,11Z)/22:6(4Z,7Z,11E,13Z,15E,19Z)-2OH(10S,17)); PA(20:3(5Z,8Z,11Z)/22:6(4Z,8Z,10Z,13Z,16Z,19Z)-OH(7)); PA(20:3(5Z,8Z,11Z)/22:6(5Z,7Z,10Z,13Z,16Z,19Z)-OH(4)); PA(20:3(5Z,8Z,11Z)/22:6(5Z,8E,10Z,13Z,15E,19Z)-2OH(7S, 17S)); PA(20:3(5Z,8Z,11Z)/24:0); PA(20:3(5Z,8Z,11Z)/24:1(15Z)); PA(20:3(5Z,8Z,11Z)/5-iso PGF2VI); PA(20:3(5Z,8Z,11Z)/6 keto-PGF1alpha); PA(20:3(5Z,8Z,11Z)/LTE4); PA(20:3(5Z,8Z,11Z)/PGD1); PA(20:3(5Z,8Z,11Z)/PGD2); PA(20:3(5Z,8Z,11Z)/PGE1); PA(20:3(5Z,8Z,11Z)/PGE2); PA(20:3(5Z,8Z,11Z)/PGF1alpha); PA(20:3(5Z,8Z,11Z)/PGF2alpha); PA(20:3(5Z,8Z,11Z)/PGJ2); PA(20:3(5Z,8Z,11Z)/TXB2); PA(20:3(5Z,8Z,14Z)-O(11S,12R)/10:0); PA(20:3(5Z,8Z,14Z)-O(11S,12R)/12:0); PA(20:3(5Z,8Z,14Z)-O(11S,12R)/13:0); PA(20:3(5Z,8Z,14Z)-O(11S,12R)/14:0); PA(20:3(5Z,8Z,14Z)-O(11S,12R)/14:1(9Z)); PA(20:3(5Z,8Z,14Z)-O(11S,12R)/15:0); PA(20:3(5Z,8Z,14Z)-O(11S,12R)/16:0); PA(20:3(5Z,8Z,14Z)-O(11S,12R)/16:1(9Z)); PA(20:3(5Z,8Z,14Z)-O(11S,12R)/17:0); PA(20:3(5Z,8Z,14Z)-O(11S,12R)/18:0); PA(20:3(5Z,8Z,14Z)-O(11S,12R)/18:1(11Z)); PA(20:3(5Z,8Z,14Z)-O(11S,12R)/18:1(9Z)); PA(20:3(5Z,8Z,14Z)-O(11S,12R)/18:2(9Z,11Z)); PA(20:3(5Z,8Z,14Z)-O(11S,12R)/18:2(9Z,12Z)); PA(20:3(5Z,8Z,14Z)-O(11S,12R)/18:3(6Z,9Z,12Z)); PA(20:3(5Z,8Z,14Z)-O(11S,12R)/18:3(9Z,12Z,15Z)); PA(20:3(5Z,8Z,14Z)-O(11S,12R)/18:4(6Z,9Z,12Z,15Z)); PA(20:3(5Z,8Z,14Z)-O(11S,12R)/19:0); PA(20:3(5Z,8Z,14Z)-O(11S,12R)/19:2(10Z,13Z)); PA(20:3(5Z,8Z,14Z)-O(11S,12R)/20:0); PA(20:3(5Z,8Z,14Z)-O(11S,12R)/20:1(11Z)); PA(20:3(5Z,8Z,14Z)-O(11S,12R)/20:2(11Z,14Z)); PA(20:3(5Z,8Z,14Z)-O(11S,12R)/20:3(5Z,8Z,11Z)); PA(20:3(5Z,8Z,14Z)-O(11S,12R)/20:3(8Z,11Z,14Z)); PA(20:3(5Z,8Z,14Z)-O(11S,12R)/20:4(5Z,8Z,11Z,14Z)); PA(20:3(5Z,8Z,14Z)-O(11S,12R)/20:4(8Z,11Z,14Z,17Z)); PA(20:3(5Z,8Z,14Z)-O(11S,12R)/20:5(5Z,8Z,11Z,14Z,17Z)); PA(20:3(5Z,8Z,14Z)-O(11S,12R)/21:0); PA(20:3(5Z,8Z,14Z)-O(11S,12R)/22:0); PA(20:3(5Z,8Z,14Z)-O(11S,12R)/22:1(13Z)); PA(20:3(5Z,8Z,14Z)-O(11S,12R)/22:2(13Z,16Z)); PA(20:3(5Z,8Z,14Z)-O(11S,12R)/22:4(7Z,10Z,13Z,16Z)); PA(20:3(5Z,8Z,14Z)-O(11S,12R)/22:5(4Z,7Z,10Z,13Z,16Z)); PA(20:3(5Z,8Z,14Z)-O(11S,12R)/22:5(7Z,10Z,13Z,16Z,19Z)); PA(20:3(5Z,8Z,14Z)-O(11S,12R)/22:6(4Z,7Z,10Z,13Z,16Z,19Z)); PA(20:3(5Z,8Z,14Z)-O(11S,12R)/24:0); PA(20:3(5Z,8Z,14Z)-O(11S,12R)/24:1(15Z)); PA(20:3(5Z,8Z,14Z)-O(11S,12R)/2:0); PA(20:3(5Z,8Z,14Z)-O(11S,12R)/8:0); PA(20:3(5Z,8Z,14Z)-O(11S,12R)/a-13:0); PA(20:3(5Z,8Z,14Z)-O(11S,12R)/a-15:0); PA(20:3(5Z,8Z,14Z)-O(11S,12R)/a-17:0); PA(20:3(5Z,8Z,14Z)-O(11S,12R)/a-21:0); PA(20:3(5Z,8Z,14Z)-O(11S,12R)/a-25:0); PA(20:3(5Z,8Z,14Z)-O(11S,12R)/i-12:0); PA(20:3(5Z,8Z,14Z)-O(11S,12R)/i-13:0); PA(20:3(5Z,8Z,14Z)-O(11S,12R)/i-14:0); PA(20:3(5Z,8Z,14Z)-O(11S,12R)/i-15:0); PA(20:3(5Z,8Z,14Z)-O(11S,12R)/i-16:0); PA(20:3(5Z,8Z,14Z)-O(11S,12R)/i-17:0); PA(20:3(5Z,8Z,14Z)-O(11S,12R)/i-18:0); PA(20:3(5Z,8Z,14Z)-O(11S,12R)/i-19:0); PA(20:3(5Z,8Z,14Z)-O(11S,12R)/i-20:0); PA(20:3(5Z,8Z,14Z)-O(11S,12R)/i-21:0); PA(20:3(5Z,8Z,14Z)-O(11S,12R)/i-22:0); PA(20:3(5Z,8Z,14Z)-O(11S,12R)/i-24:0); PA(20:3(5Z,8Z,14Z)-O(11S,12R)/P-16:0); PA(20:3(6,8,11)-OH(5)/10:0); PA(20:3(6,8,11)-OH(5)/12:0); PA(20:3(6,8,11)-OH(5)/13:0); PA(20:3(6,8,11)-OH(5)/14:0); PA(20:3(6,8,11)-OH(5)/14:1(9Z)); PA(20:3(6,8,11)-OH(5)/15:0); PA(20:3(6,8,11)-OH(5)/16:0); PA(20:3(6,8,11)-OH(5)/16:1(9Z)); PA(20:3(6,8,11)-OH(5)/17:0); PA(20:3(6,8,11)-OH(5)/18:0); PA(20:3(6,8,11)-OH(5)/18:1(11Z)); PA(20:3(6,8,11)-OH(5)/18:1(9Z)); PA(20:3(6,8,11)-OH(5)/18:2(9Z,11Z)); PA(20:3(6,8,11)-OH(5)/18:2(9Z,12Z)); PA(20:3(6,8,11)-OH(5)/18:3(6Z,9Z,12Z)); PA(20:3(6,8,11)-OH(5)/18:3(9Z,12Z,15Z)); PA(20:3(6,8,11)-OH(5)/18:4(6Z,9Z,12Z,15Z)); PA(20:3(6,8,11)-OH(5)/19:0); PA(20:3(6,8,11)-OH(5)/19:2(10Z,13Z)); PA(20:3(6,8,11)-OH(5)/20:0); PA(20:3(6,8,11)-OH(5)/20:1(11Z)); PA(20:3(6,8,11)-OH(5)/20:2(11Z,14Z)); PA(20:3(6,8,11)-OH(5)/20:3(5Z,8Z,11Z)); PA(20:3(6,8,11)-OH(5)/20:3(8Z,11Z,14Z)); PA(20:3(6,8,11)-OH(5)/20:4(5Z,8Z,11Z,14Z)); PA(20:3(6,8,11)-OH(5)/20:4(8Z,11Z,14Z,17Z)); PA(20:3(6,8,11)-OH(5)/20:5(5Z,8Z,11Z,14Z,17Z)); PA(20:3(6,8,11)-OH(5)/21:0); PA(20:3(6,8,11)-OH(5)/22:0); PA(20:3(6,8,11)-OH(5)/22:1(13Z)); PA(20:3(6,8,11)-OH(5)/22:2(13Z,16Z)); PA(20:3(6,8,11)-OH(5)/22:4(7Z,10Z,13Z,16Z)); PA(20:3(6,8,11)-OH(5)/22:5(4Z,7Z,10Z,13Z,16Z)); PA(20:3(6,8,11)-OH(5)/22:5(7Z,10Z,13Z,16Z,19Z)); PA(20:3(6,8,11)-OH(5)/22:6(4Z,7Z,10Z,13Z,16Z,19Z)); PA(20:3(6,8,11)-OH(5)/24:0); PA(20:3(6,8,11)-OH(5)/24:1(15Z)); PA(20:3(6,8,11)-OH(5)/2:0); PA(20:3(6,8,11)-OH(5)/8:0); PA(20:3(6,8,11)-OH(5)/a-13:0); PA(20:3(6,8,11)-OH(5)/a-15:0); PA(20:3(6,8,11)-OH(5)/a-17:0); PA(20:3(6,8,11)-OH(5)/a-21:0); PA(20:3(6,8,11)-OH(5)/a-25:0); PA(20:3(6,8,11)-OH(5)/i-12:0); PA(20:3(6,8,11)-OH(5)/i-13:0); PA(20:3(6,8,11)-OH(5)/i-14:0); PA(20:3(6,8,11)-OH(5)/i-15:0); PA(20:3(6,8,11)-OH(5)/i-16:0); PA(20:3(6,8,11)-OH(5)/i-17:0); PA(20:3(6,8,11)-OH(5)/i-18:0); PA(20:3(6,8,11)-OH(5)/i-19:0); PA(20:3(6,8,11)-OH(5)/i-20:0); PA(20:3(6,8,11)-OH(5)/i-21:0); PA(20:3(6,8,11)-OH(5)/i-22:0); PA(20:3(6,8,11)-OH(5)/i-24:0); PA(20:3(6,8,11)-OH(5)/P-16:0); PA(20:3(8Z,11Z,14Z)-2OH(5,6)/10:0); PA(20:3(8Z,11Z,14Z)-2OH(5,6)/12:0); PA(20:3(8Z,11Z,14Z)-2OH(5,6)/13:0); PA(20:3(8Z,11Z,14Z)-2OH(5,6)/14:0); PA(20:3(8Z,11Z,14Z)-2OH(5,6)/14:1(9Z)); PA(20:3(8Z,11Z,14Z)-2OH(5,6)/15:0); PA(20:3(8Z,11Z,14Z)-2OH(5,6)/16:0); PA(20:3(8Z,11Z,14Z)-2OH(5,6)/16:1(9Z)); PA(20:3(8Z,11Z,14Z)-2OH(5,6)/17:0); PA(20:3(8Z,11Z,14Z)-2OH(5,6)/18:0); PA(20:3(8Z,11Z,14Z)-2OH(5,6)/18:1(11Z)); PA(20:3(8Z,11Z,14Z)-2OH(5,6)/18:1(9Z)); PA(20:3(8Z,11Z,14Z)-2OH(5,6)/18:2(9Z,11Z)); PA(20:3(8Z,11Z,14Z)-2OH(5,6)/18:2(9Z,12Z)); PA(20:3(8Z,11Z,14Z)-2OH(5,6)/18:3(6Z,9Z,12Z)); PA(20:3(8Z,11Z,14Z)-2OH(5,6)/18:3(9Z,12Z,15Z)); PA(20:3(8Z,11Z,14Z)-2OH(5,6)/18:4(6Z,9Z,12Z,15Z)); PA(20:3(8Z,11Z,14Z)-2OH(5,6)/19:0); PA(20:3(8Z,11Z,14Z)-2OH(5,6)/19:2(10Z,13Z)); PA(20:3(8Z,11Z,14Z)-2OH(5,6)/20:0); PA(20:3(8Z,11Z,14Z)-2OH(5,6)/20:1(11Z)); PA(20:3(8Z,11Z,14Z)-2OH(5,6)/20:2(11Z,14Z)); PA(20:3(8Z,11Z,14Z)-2OH(5,6)/20:3(5Z,8Z,11Z)); PA(20:3(8Z,11Z,14Z)-2OH(5,6)/20:3(8Z,11Z,14Z)); PA(20:3(8Z,11Z,14Z)-2OH(5,6)/20:4(5Z,8Z,11Z,14Z)); PA(20:3(8Z,11Z,14Z)-2OH(5,6)/20:4(8Z,11Z,14Z,17Z)); PA(20:3(8Z,11Z,14Z)-2OH(5,6)/20:5(5Z,8Z,11Z,14Z,17Z)); PA(20:3(8Z,11Z,14Z)-2OH(5,6)/21:0); PA(20:3(8Z,11Z,14Z)-2OH(5,6)/22:0); PA(20:3(8Z,11Z,14Z)-2OH(5,6)/22:1(13Z)); PA(20:3(8Z,11Z,14Z)-2OH(5,6)/22:2(13Z,16Z)); PA(20:3(8Z,11Z,14Z)-2OH(5,6)/22:4(7Z,10Z,13Z,16Z)); PA(20:3(8Z,11Z,14Z)-2OH(5,6)/22:5(4Z,7Z,10Z,13Z,16Z)); PA(20:3(8Z,11Z,14Z)-2OH(5,6)/22:5(7Z,10Z,13Z,16Z,19Z)); PA(20:3(8Z,11Z,14Z)-2OH(5,6)/22:6(4Z,7Z,10Z,13Z,16Z,19Z)); PA(20:3(8Z,11Z,14Z)-2OH(5,6)/24:0); PA(20:3(8Z,11Z,14Z)-2OH(5,6)/24:1(15Z)); PA(20:3(8Z,11Z,14Z)-2OH(5,6)/2:0); PA(20:3(8Z,11Z,14Z)-2OH(5,6)/8:0); PA(20:3(8Z,11Z,14Z)-2OH(5,6)/a-13:0); PA(20:3(8Z,11Z,14Z)-2OH(5,6)/a-15:0); PA(20:3(8Z,11Z,14Z)-2OH(5,6)/a-17:0); PA(20:3(8Z,11Z,14Z)-2OH(5,6)/a-21:0); PA(20:3(8Z,11Z,14Z)-2OH(5,6)/a-25:0); PA(20:3(8Z,11Z,14Z)-2OH(5,6)/i-12:0); PA(20:3(8Z,11Z,14Z)-2OH(5,6)/i-13:0); PA(20:3(8Z,11Z,14Z)-2OH(5,6)/i-14:0); PA(20:3(8Z,11Z,14Z)-2OH(5,6)/i-15:0); PA(20:3(8Z,11Z,14Z)-2OH(5,6)/i-16:0); PA(20:3(8Z,11Z,14Z)-2OH(5,6)/i-17:0); PA(20:3(8Z,11Z,14Z)-2OH(5,6)/i-18:0); PA(20:3(8Z,11Z,14Z)-2OH(5,6)/i-19:0); PA(20:3(8Z,11Z,14Z)-2OH(5,6)/i-20:0); PA(20:3(8Z,11Z,14Z)-2OH(5,6)/i-21:0); PA(20:3(8Z,11Z,14Z)-2OH(5,6)/i-22:0); PA(20:3(8Z,11Z,14Z)-2OH(5,6)/i-24:0); PA(20:3(8Z,11Z,14Z)-2OH(5,6)/P-16:0); PA(20:3(8Z,11Z,14Z)-O(5,6)/10:0); PA(20:3(8Z,11Z,14Z)-O(5,6)/12:0); PA(20:3(8Z,11Z,14Z)-O(5,6)/13:0); PA(20:3(8Z,11Z,14Z)-O(5,6)/14:0); PA(20:3(8Z,11Z,14Z)-O(5,6)/14:1(9Z)); PA(20:3(8Z,11Z,14Z)-O(5,6)/15:0); PA(20:3(8Z,11Z,14Z)-O(5,6)/16:0); PA(20:3(8Z,11Z,14Z)-O(5,6)/16:1(9Z)); PA(20:3(8Z,11Z,14Z)-O(5,6)/17:0); PA(20:3(8Z,11Z,14Z)-O(5,6)/18:0); PA(20:3(8Z,11Z,14Z)-O(5,6)/18:1(11Z)); PA(20:3(8Z,11Z,14Z)-O(5,6)/18:1(9Z)); PA(20:3(8Z,11Z,14Z)-O(5,6)/18:2(9Z,11Z)); PA(20:3(8Z,11Z,14Z)-O(5,6)/18:2(9Z,12Z)); PA(20:3(8Z,11Z,14Z)-O(5,6)/18:3(6Z,9Z,12Z)); PA(20:3(8Z,11Z,14Z)-O(5,6)/18:3(9Z,12Z,15Z)); PA(20:3(8Z,11Z,14Z)-O(5,6)/18:4(6Z,9Z,12Z,15Z)); PA(20:3(8Z,11Z,14Z)-O(5,6)/19:0); PA(20:3(8Z,11Z,14Z)-O(5,6)/19:2(10Z,13Z)); PA(20:3(8Z,11Z,14Z)-O(5,6)/20:0); PA(20:3(8Z,11Z,14Z)-O(5,6)/20:1(11Z)); PA(20:3(8Z,11Z,14Z)-O(5,6)/20:2(11Z,14Z)); PA(20:3(8Z,11Z,14Z)-O(5,6)/20:3(5Z,8Z,11Z)); PA(20:3(8Z,11Z,14Z)-O(5,6)/20:3(8Z,11Z,14Z)); PA(20:3(8Z,11Z,14Z)-O(5,6)/20:4(5Z,8Z,11Z,14Z)); PA(20:3(8Z,11Z,14Z)-O(5,6)/20:4(8Z,11Z,14Z,17Z)); PA(20:3(8Z,11Z,14Z)-O(5,6)/20:5(5Z,8Z,11Z,14Z,17Z)); PA(20:3(8Z,11Z,14Z)-O(5,6)/21:0); PA(20:3(8Z,11Z,14Z)-O(5,6)/22:0); PA(20:3(8Z,11Z,14Z)-O(5,6)/22:1(13Z)); PA(20:3(8Z,11Z,14Z)-O(5,6)/22:2(13Z,16Z)); PA(20:3(8Z,11Z,14Z)-O(5,6)/22:4(7Z,10Z,13Z,16Z)); PA(20:3(8Z,11Z,14Z)-O(5,6)/22:5(4Z,7Z,10Z,13Z,16Z)); PA(20:3(8Z,11Z,14Z)-O(5,6)/22:5(7Z,10Z,13Z,16Z,19Z)); PA(20:3(8Z,11Z,14Z)-O(5,6)/22:6(4Z,7Z,10Z,13Z,16Z,19Z)); PA(20:3(8Z,11Z,14Z)-O(5,6)/24:0); PA(20:3(8Z,11Z,14Z)-O(5,6)/24:1(15Z)); PA(20:3(8Z,11Z,14Z)-O(5,6)/2:0); PA(20:3(8Z,11Z,14Z)-O(5,6)/8:0); PA(20:3(8Z,11Z,14Z)-O(5,6)/a-13:0); PA(20:3(8Z,11Z,14Z)-O(5,6)/a-15:0); PA(20:3(8Z,11Z,14Z)-O(5,6)/a-17:0); PA(20:3(8Z,11Z,14Z)-O(5,6)/a-21:0); PA(20:3(8Z,11Z,14Z)-O(5,6)/a-25:0); PA(20:3(8Z,11Z,14Z)-O(5,6)/i-12:0); PA(20:3(8Z,11Z,14Z)-O(5,6)/i-13:0); PA(20:3(8Z,11Z,14Z)-O(5,6)/i-14:0); PA(20:3(8Z,11Z,14Z)-O(5,6)/i-15:0); PA(20:3(8Z,11Z,14Z)-O(5,6)/i-16:0); PA(20:3(8Z,11Z,14Z)-O(5,6)/i-17:0); PA(20:3(8Z,11Z,14Z)-O(5,6)/i-18:0); PA(20:3(8Z,11Z,14Z)-O(5,6)/i-19:0); PA(20:3(8Z,11Z,14Z)-O(5,6)/i-20:0); PA(20:3(8Z,11Z,14Z)-O(5,6)/i-21:0); PA(20:3(8Z,11Z,14Z)-O(5,6)/i-22:0); PA(20:3(8Z,11Z,14Z)-O(5,6)/i-24:0); PA(20:3(8Z,11Z,14Z)-O(5,6)/P-16:0); PA(20:3(8Z,11Z,14Z)/14:0); PA(20:3(8Z,11Z,14Z)/14:1(9Z)); PA(20:3(8Z,11Z,14Z)/15:0); PA(20:3(8Z,11Z,14Z)/16:0); PA(20:3(8Z,11Z,14Z)/16:1(9Z)); PA(20:3(8Z,11Z,14Z)/18:0); PA(20:3(8Z,11Z,14Z)/18:1(11Z)); PA(20:3(8Z,11Z,14Z)/18:1(12Z)-2OH(9,10)); PA(20:3(8Z,11Z,14Z)/18:1(12Z)-O(9S,10R)); PA(20:3(8Z,11Z,14Z)/18:1(9Z)); PA(20:3(8Z,11Z,14Z)/18:1(9Z)-O(12,13)); PA(20:3(8Z,11Z,14Z)/18:2(10E,12Z)+=O(9)); PA(20:3(8Z,11Z,14Z)/18:2(9Z,11E)+=O(13)); PA(20:3(8Z,11Z,14Z)/18:2(9Z,12Z)); PA(20:3(8Z,11Z,14Z)/18:3(10,12,15)-OH(9)); PA(20:3(8Z,11Z,14Z)/18:3(6Z,9Z,12Z)); PA(20:3(8Z,11Z,14Z)/18:3(9,11,15)-OH(13)); PA(20:3(8Z,11Z,14Z)/18:3(9Z,12Z,15Z)); PA(20:3(8Z,11Z,14Z)/18:4(6Z,9Z,12Z,15Z)); PA(20:3(8Z,11Z,14Z)/20:0); PA(20:3(8Z,11Z,14Z)/20:1(11Z)); PA(20:3(8Z,11Z,14Z)/20:2(11Z,14Z)); PA(20:3(8Z,11Z,14Z)/20:3(5Z,11Z,14Z)-O(8,9)); PA(20:3(8Z,11Z,14Z)/20:3(5Z,8Z,11Z)); PA(20:3(8Z,11Z,14Z)/20:3(5Z,8Z,11Z)-O(14R,15S)); PA(20:3(8Z,11Z,14Z)/20:3(5Z,8Z,14Z)-O(11S,12R)); PA(20:3(8Z,11Z,14Z)/20:3(6,8,11)-OH(5)); PA(20:3(8Z,11Z,14Z)/20:3(8Z,11Z,14Z)); PA(20:3(8Z,11Z,14Z)/20:3(8Z,11Z,14Z)-2OH(5,6)); PA(20:3(8Z,11Z,14Z)/20:3(8Z,11Z,14Z)-O(5,6)); PA(20:3(8Z,11Z,14Z)/20:4(5E,8Z,12Z,14Z)-OH(11R)); PA(20:3(8Z,11Z,14Z)/20:4(5Z,7E,11Z,14Z)-OH(9)); PA(20:3(8Z,11Z,14Z)/20:4(5Z,8Z,10E,14Z)-OH(12S)); PA(20:3(8Z,11Z,14Z)/20:4(5Z,8Z,11Z,13E)+=O(15)); PA(20:3(8Z,11Z,14Z)/20:4(5Z,8Z,11Z,13E)-OH(15S)); PA(20:3(8Z,11Z,14Z)/20:4(5Z,8Z,11Z,14Z)); PA(20:3(8Z,11Z,14Z)/20:4(5Z,8Z,11Z,14Z)-OH(16R)); PA(20:3(8Z,11Z,14Z)/20:4(5Z,8Z,11Z,14Z)-OH(17)); PA(20:3(8Z,11Z,14Z)/20:4(5Z,8Z,11Z,14Z)-OH(18R)); PA(20:3(8Z,11Z,14Z)/20:4(5Z,8Z,11Z,14Z)-OH(19S)); PA(20:3(8Z,11Z,14Z)/20:4(5Z,8Z,11Z,14Z)-OH(20)); PA(20:3(8Z,11Z,14Z)/20:4(6E,8Z,11Z,13E)-2OH(5S,15S)); PA(20:3(8Z,11Z,14Z)/20:4(6E,8Z,11Z,14Z)+=O(5)); PA(20:3(8Z,11Z,14Z)/20:4(6E,8Z,11Z,14Z)-OH(5S)); PA(20:3(8Z,11Z,14Z)/20:4(6Z,8E,10E,14Z)-2OH(5S,12R)); PA(20:3(8Z,11Z,14Z)/20:4(7E,9E,11Z,13E)-3OH(5S,6R,15S)); PA(20:3(8Z,11Z,14Z)/20:4(8Z,11Z,14Z,17Z)); PA(20:3(8Z,11Z,14Z)/20:4(8Z,11Z,14Z,17Z)-2OH(5S,6R)); PA(20:3(8Z,11Z,14Z)/20:5(5Z,8Z,10E,14Z,17Z)-OH(12)); PA(20:3(8Z,11Z,14Z)/20:5(5Z,8Z,11Z,14Z,16E)-OH(18))